# De Novo Triacylglycerol Biosynthesis TG(20:2(11Z,14Z)/18:3(6Z,9Z,12Z)/18:3(9Z,12Z,15Z)) (PW142767)

Organism: Mus musculus
Category: Metabolic
Propagated by homology from PW035518

## Summary
A triglyceride (TG, triacylglycerol, TAG, or triacylglyceride) is an ester derived from glycerol and three fatty acids. Triglycerides are the main constituents of body fat in humans and other animals, as well as vegetable fat. They are also present in the blood to enable the bidirectional transference of adipose fat and blood glucose from the liver, and are a major component of human skin oils. (Wikipedia) De novo biosynthesis of triglycerides is also known as the phosphatidic acid pathway, and it is mainly associated with the liver and adipose tissue. All membrane-localized enzymes are coloured dark green in the image. First, dihydroxyacetone phosphate (or glycerone phosphate) from glycolysis is used by the cytosolic enzyme glycerol-3-phosphate dehydrogenase [NAD(+)] to synthesize sn-glycerol 3-phosphate. Second, the mitochondrial outer membrane enzyme glycerol-3-phosphate acyltransferase esterifies an acyl-group to the sn-1 position of sn-glycerol 3-phosphate to form 1-acyl-sn-glycerol 3-phosphate (lysophosphatidic acid or LPA). The next three steps are localized to the endoplasmic reticulum membrane. The enzyme 1-acyl-sn-glycerol-3-phosphate acyltransferase converts LPA into phosphatidic acid (1,2-diacyl-sn-glycerol 3-phosphate) by esterifying an acyl-group to the sn-2 position of the glycerol backbone. Next, magnesium-dependent phosphatidate phosphatase catalyzes the conversion of phosphatidic acid into diacylglycerol. Last, the enzyme diacylglycerol O-acyltransferase synthesizes triacylglycerol from diacylglycerol and a fatty acyl-CoA.

## Proteins
Glycerol-3-phosphate dehydrogenase [NAD(+)], cytoplasmic (Gpd1, P13707); Glycerol-3-phosphate dehydrogenase [NAD(+)], cytoplasmic (Gpd1, Q5DTS5); Glycerol-3-phosphate acyltransferase; 1-acyl-sn-glycerol-3-phosphate acyltransferase

## Genes in the diagram
Gpam, Agpat1, Lpin1, Dgat1

## Metabolites
Coenzyme A; DG(20:2(11Z,14Z)/18:3(6Z,9Z,12Z)/0:0); Dihydroxyacetone phosphate; Eicosadienoyl-CoA; Glycerol 3-phosphate; Hydrogen Ion; LysoPA(20:2(11Z,14Z)/0:0); NAD; NADH; PA(20:2(11Z,14Z)/18:3(6Z,9Z,12Z)); Phosphate; TG(20:2(11Z,14Z)/18:3(6Z,9Z,12Z)/18:3(9Z,12Z,15Z)); Water; α-Linolenoyl-CoA; γ-Linolenoyl-CoA

## Reactions among these elements
1. Dihydroxyacetone phosphate + NADH => Glycerol 3-phosphate + NAD; enzyme: Glycerol-3-phosphate dehydrogenase [NAD(+)], cytoplasmic (Gpd1)
2. Eicosadienoyl-CoA + Glycerol 3-phosphate => Coenzyme A + LysoPA(20:2(11Z,14Z)/0:0); enzyme: Glycerol-3-phosphate acyltransferase (Gpam)
3. LysoPA(20:2(11Z,14Z)/0:0) + γ-Linolenoyl-CoA => Coenzyme A + PA(20:2(11Z,14Z)/18:3(6Z,9Z,12Z)); enzyme: 1-Acyl-sn-glycerol-3-phosphate acyltransferase
4. PA(20:2(11Z,14Z)/18:3(6Z,9Z,12Z)) + Water => DG(20:2(11Z,14Z)/18:3(6Z,9Z,12Z)/0:0) + Phosphate; enzyme: Phosphatidate phosphatase
5. DG(20:2(11Z,14Z)/18:3(6Z,9Z,12Z)/0:0) + α-Linolenoyl-CoA => TG(20:2(11Z,14Z)/18:3(6Z,9Z,12Z)/18:3(9Z,12Z,15Z)) + Coenzyme A; enzyme: Diacylglycerol O-acyltransferase